One subsystem of SRR9205623.asm1 (Gibbons-Lab/2021_microbiome_course_data), a genome-scale metabolic model of an organism or community that the file does not name: 90 reactions and 77 genes.
The model file names no subsystems; reactions are grouped by the subsystem or pathway that their identifiers have in BiGG, VMH, KEGG or MetaCyc, so a group may be only a fragment of its pathway.

1. 4-aminobenzoate synthase, EC 4.1.3.38
   4-amino-4-deoxychorismate -> 4-Aminobenzoate + H+ + Pyruvate  (cytosol)
   Genes: k141_26_52 or k141_36_31
   Rhea 16201, 16202; KEGG R05553; MetaNetX MNXR95436

2. Dihydropteroate synthase, EC 2.5.1.15
   4-Aminobenzoate + 6-hydroxymethyl-dihydropterin pyrophosphate -> Dihydropteroate + Diphosphate  (cytosol)
   Genes: k141_35_204
   Rhea 19949, 19950; KEGG R03067; MetaNetX MNXR140085

3. Dihydrofolate synthase, EC 6.3.2.12, 6.3.2.17
   ATP + Dihydropteroate + L-Glutamate -> ADP + 7,8-Dihydrofolate + H+ + Phosphate  (cytosol)
   Genes: k141_56_420
   Rhea 23584, 23585; KEGG R02237; MetaNetX MNXR140043

4. Dihydrofolate reductase, EC 1.5.1.3
   7,8-Dihydrofolate + H+ + NADPH <-> NADP+ + 5,6,7,8-Tetrahydrofolate  (cytosol)
   Genes: k141_25_89 or k141_25_90 or k141_31_57 or k141_35_204
   Rhea 15009, 15010; KEGG R00939; MetaNetX MNXR97401

5. 1-deoxy-D-xylulose 5-phosphate synthase, EC 2.2.1.7
   Glyceraldehyde 3-phosphate + H+ + Pyruvate -> CO2 + 1-deoxy-D-xylulose 5-phosphate  (cytosol)
   Genes: k141_56_308
   Rhea 12605, 12606; KEGG R05636; MetaNetX MNXR97831

6. 1-deoxy-D-xylulose reductoisomerase, EC 1.1.1.267
   1-deoxy-D-xylulose 5-phosphate + H+ + NADPH -> 2-C-methyl-D-erythritol 4-phosphate + NADP+  (cytosol)
   Genes: k141_35_190
   Rhea 13717, 13718; KEGG R05688; MetaNetX MNXR97830

7. 2-C-methyl-D-erythritol 4-phosphate cytidylyltransferase, EC 2.7.7.60
   2-C-methyl-D-erythritol 4-phosphate + CTP + H+ -> 4-(cytidine 5'-diphospho)-2-C-methyl-D-erythritol + Diphosphate  (cytosol)
   Genes: k141_38_124
   Rhea 13429, 13430; KEGG R05633; MetaNetX MNXR96807

8. 4-(cytidine 5'-diphospho)-2-C-methyl-D-erythritol kinase, EC 2.7.1.148
   4-(cytidine 5'-diphospho)-2-C-methyl-D-erythritol + ATP -> 2-phospho-4-(cytidine 5'-diphospho)-2-C-methyl-D-erythritol + ADP + H+  (cytosol)
   Genes: k141_38_107
   Rhea 18437, 18438; KEGG R05634; MetaNetX MNXR96558

9. 2-C-methyl-D-erythritol 2,4-cyclodiphosphate synthase, EC 4.6.1.12
   2-phospho-4-(cytidine 5'-diphospho)-2-C-methyl-D-erythritol -> 2-C-methyl-D-erythritol 2,4-cyclodiphosphate + CMP  (cytosol)
   Genes: k141_46_233
   Rhea 23864, 23865; KEGG R05637; MetaNetX MNXR101424

10. 2C-methyl-D-erythritol 2,4 cyclodiphosphate dehydratase
   2-C-methyl-D-erythritol 2,4-cyclodiphosphate + NADH -> 1-hydroxy-2-methyl-2-(E)-butenyl 4-diphosphate + H2O + NAD+  (cytosol)
   Genes: k141_56_341
   MetaNetX MNXR101448

11. 1-hydroxy-2-methyl-2-(E)-butenyl 4-diphosphate reductase (dmpp), EC 1.17.1.2
   1-hydroxy-2-methyl-2-(E)-butenyl 4-diphosphate + H+ + NADH -> Dimethylallyl diphosphate + H2O + NAD+  (cytosol)
   Genes: k141_56_121 or k141_56_425
   MetaNetX MNXR97524

12. Dimethylallyltranstransferase, EC 2.5.1.1
   Dimethylallyl diphosphate + Isopentenyl diphosphate -> Geranyl diphosphate + Diphosphate  (cytosol)
   Genes: k141_56_350 or k141_65_159
   Rhea 22408, 22409; KEGG R01658; MetaNetX MNXR97512

13. Geranyltranstransferase, EC 2.5.1.10
   Geranyl diphosphate + Isopentenyl diphosphate -> Farnesyl diphosphate + Diphosphate  (cytosol)
   Genes: k141_45_16 or k141_56_350 or k141_65_159
   Rhea 19361, 19362; KEGG R02003; MetaNetX MNXR99634

14. Octaprenyl pyrophosphate synthase, EC 2.5.1.90
   Farnesyl diphosphate + 5 Isopentenyl diphosphate -> All-trans-Octaprenyl diphosphate + 5 Diphosphate  (cytosol)
   Genes: k141_65_159
   Rhea 27798, 27799; KEGG R09248; MetaNetX MNXR102153

15. 1,4-dihydroxy-2-naphthoate octaprenyltransferase, EC 2.5.1.74
   1,4-Dihydroxy-2-naphthoate + H+ + All-trans-Octaprenyl diphosphate -> 2-Demethylmenaquinol 8 + CO2 + Diphosphate  (cytosol)
   Genes: k141_46_71 and k141_65_169
   Rhea 30099, 30100; MetaNetX MNXR97408

16. S-adenosylmethione:2-demthylmenaquinole methyltransferase (menaquinone 8), EC 2.1.1.163
   2-Demethylmenaquinol 8 + S-Adenosyl-L-methionine -> S-Adenosyl-L-homocysteine + H+ + Menaquinol 8  (cytosol)
   Genes: k141_65_266
   Rhea 30063, 30064; MetaNetX MNXR95819

17. Hydroxybenzoate octaprenyltransferase, EC 2.5.1.39
   4-Hydroxybenzoate + All-trans-Octaprenyl diphosphate -> 3-Octaprenyl-4-hydroxybenzoate + Diphosphate  (cytosol)
   Genes: k141_46_71
   Rhea 27782, 27783; KEGG R05615; MetaNetX MNXR100566

18. Octaprenyl-hydroxybenzoate decarboxylase, EC 4.1.1.98
   3-Octaprenyl-4-hydroxybenzoate + H+ -> 2-Octaprenylphenol + CO2  (cytosol)
   Genes: k141_39_23 or k141_65_169
   Rhea 27778, 27779; KEGG R04986; MetaNetX MNXR102201

19. 2-Octaprenylphenol hydroxylase
   2-Octaprenylphenol + 0.5 O2 -> 2-Octaprenyl-6-hydroxyphenol  (cytosol)
   MetaNetX MNXR102203

20. Undecaprenyl diphosphate synthase, EC 2.5.1.31
   Farnesyl diphosphate + 8 Isopentenyl diphosphate + H+ -> 8 Diphosphate + Undecaprenyl diphosphate  (cytosol)
   Genes: k141_45_16 or (k141_45_16 and k141_65_159)
   MetaNetX MNXR105043

21. 1-hydroxy-2-methyl-2-(E)-butenyl 4-diphosphate reductase (ipdp), EC 1.17.1.2
   1-hydroxy-2-methyl-2-(E)-butenyl 4-diphosphate + H+ + NADH -> H2O + Isopentenyl diphosphate + NAD+  (cytosol)
   Genes: k141_56_121 or k141_56_425
   MetaNetX MNXR100874

22. Pyridoxine 5'-phosphate synthase
   1-deoxy-D-xylulose 5-phosphate + NAD+ + O-Phospho-4-hydroxy-L-threonine -> CO2 + 2 H2O + H+ + NADH + Pyridoxine 5'-phosphate + Phosphate  (cytosol)
   Genes: k141_45_14 or k141_56_134
   MetaNetX MNXR102439

23. Pyridoxine 5'-phosphate oxidase (anaerboic
   NAD+ + Pyridoxine 5'-phosphate -> H+ + NADH + Pyridoxal 5'-phosphate  (cytosol)
   MetaNetX MNXR102437

24. D-alanine transaminase
   D-Alanine + Pyridoxal 5'-phosphate -> Pyridoxamine 5'-phosphate + Pyruvate  (cytosol)
   Genes: k141_31_58
   Rhea 28562, 28563; KEGG R01147; MetaNetX MNXR95697

25. Alanine transaminase
   L-Alanine + Pyridoxal 5'-phosphate -> Pyridoxamine 5'-phosphate + Pyruvate  (cytosol)
   Genes: k141_31_58
   Rhea 30023, 30024; MetaNetX MNXR95699

26. Pyridoxal 5-phosphate synthase, EC 4.3.3.6
   Glyceraldehyde 3-phosphate + L-Glutamine + D-Ribulose 5-phosphate <-> L-Glutamate + 3 H2O + H+ + Phosphate + Pyridoxal 5'-phosphate  (cytosol)
   KEGG R07456; MetaNetX MNXR103369

27. Glutamyl-tRNA synthetase, EC 6.1.1.17, 6.1.1.24
   ATP + L-Glutamate + TRNA (Glu) -> AMP + L-Glutamyl-tRNA(Glu) + Diphosphate  (cytosol)
   Genes: k141_38_4 or k141_63_14
   KEGG R05578; MetaNetX MNXR100295

28. Glutamyl-tRNA reductase, EC 1.2.1.70
   L-Glutamyl-tRNA(Glu) + H+ + NADPH -> L-Glutamate 1-semialdehyde + NADP+ + TRNA (Glu)  (cytosol)
   KEGG R04109; MetaNetX MNXR100294

29. GSEALD
   L-Glutamate 1-semialdehyde + H2O + NADP+ -> L-Glutamate + 2 H+ + NADPH  (cytosol)

30. O-Phospho-4-hydroxy-L-threonine:2-oxoglutarate aminotransferase, EC 2.6.1.52
   L-Glutamate + 2-Oxo-3-hydroxy-4-phosphobutanoate <-> 2-Oxoglutarate + O-Phospho-4-hydroxy-L-threonine  (cytosol)
   Genes: k141_46_159
   Rhea 16573, 16574; KEGG R05085; MetaNetX MNXR102169

31. 2-succinyl-5-enolpyruvyl-6-hydroxy-3-cyclohexene-1-carboxylate synthase, EC 2.2.1.9
   2-Oxoglutarate + H+ + Isochorismate -> 2-succinyl-5-enolpyruvyl-6-hydroxy-3-cyclohexene-1-carboxylate + CO2  (cytosol)
   Rhea 25593, 25594; KEGG R08165; MetaNetX MNXR104329

32. 2-succinyl-6-hydroxy-2,4-cyclohexadiene 1-carboxylate synthase, EC 4.2.99.20
   2-succinyl-5-enolpyruvyl-6-hydroxy-3-cyclohexene-1-carboxylate -> 2-Succinyl-6-hydroxy-2,4-cyclohexadiene-1-carboxylate + Pyruvate  (cytosol)
   Genes: k141_45_25
   Rhea 25597, 25598; KEGG R08166; MetaNetX MNXR111742

33. O-succinylbenzoate-CoA synthase, EC 4.2.1.113
   2-Succinyl-6-hydroxy-2,4-cyclohexadiene-1-carboxylate -> H2O + O-Succinylbenzoate  (cytosol)
   Rhea 10196, 10197; KEGG R04031; MetaNetX MNXR108605

34. O-succinylbenzoate-CoA ligase, EC 6.2.1.26
   ATP + CoA + O-Succinylbenzoate -> AMP + Diphosphate + O-Succinylbenzoyl-CoA  (cytosol)
   Genes: k141_46_73
   Rhea 17009, 17010; KEGG R04030; MetaNetX MNXR104612

35. Naphthoate synthase, EC 4.1.3.36
   O-Succinylbenzoyl-CoA -> CoA + 1,4-Dihydroxy-2-naphthoate  (cytosol)
   Rhea 15525, 15526; KEGG R04150; MetaNetX MNXR102012

36. 4-Hydroxy-L-threonine synthase, EC 4.2.3.1
   H2O + O-Phospho-4-hydroxy-L-threonine -> 4-Hydroxy-L-threonine + Phosphate  (cytosol)
   Genes: k141_64_33
   Rhea 30659, 30660; KEGG R05086; MetaNetX MNXR95024

37. Thiazole phosphate synthesis
   ATP + L-Cysteine + 1-deoxy-D-xylulose 5-phosphate + L-Tyrosine -> 4-Hydroxy-benzyl alcohol + 4-Methyl-5-(2-phosphoethyl)-thiazole + L-Alanine + AMP + CO2 + H2O + H+ + Diphosphate  (cytosol)
   MetaNetX MNXR104858

38. Thiamine-phosphate diphosphorylase, EC 2.5.1.3
   2-Methyl-4-amino-5-hydroxymethylpyrimidine diphosphate + 4-Methyl-5-(2-phosphoethyl)-thiazole + H+ -> Diphosphate + Thiamin monophosphate  (cytosol)
   Rhea 22328, 22329; KEGG R03223; MetaNetX MNXR104908

39. Thiamine-phosphate kinase, EC 2.7.4.16
   ATP + Thiamin monophosphate -> ADP + Thiamine diphosphate  (cytosol)
   Genes: k141_11_55 or k141_24_9 or k141_56_114
   Rhea 15913, 15914; KEGG R00617; MetaNetX MNXR104907

40. Thiamin pyrophosphatase, EC 3.6.1.-, 3.6.1.15
   H2O + Thiamine diphosphate -> H+ + Phosphate + Thiamin monophosphate  (cytosol)
   Genes: k141_26_37
   Rhea 27998, 27999; KEGG R00615; MetaNetX MNXR104756

41. Aspartate 1-decarboxylase, EC 4.1.1.11, 4.1.1.15
   L-Aspartate + H+ -> Beta-Alanine + CO2  (cytosol)
   Genes: k141_35_114 or k141_38_132
   Rhea 19497, 19498; KEGG R00489; MetaNetX MNXR96077

42. Pantothenate synthase, EC 6.3.2.1
   Beta-Alanine + ATP + (R)-Pantoate -> AMP + H+ + (R)-Pantothenate + Diphosphate  (cytosol)
   Genes: k141_38_131
   Rhea 10912, 10913; KEGG R02473; MetaNetX MNXR102345

43. Pantothenate kinase, EC 2.7.1.33
   ATP + (R)-Pantothenate -> D-4'-Phosphopantothenate + ADP + H+  (cytosol)
   Genes: k141_39_36
   Rhea 16373, 16374; KEGG R03018; MetaNetX MNXR103050

44. Phosphopantothenate-cysteine ligase, EC 6.3.2.5
   D-4'-Phosphopantothenate + CTP + L-Cysteine -> N-((R)-4-Phosphopantothenoyl)-L-cysteine + CMP + H+ + Diphosphate  (cytosol)
   Genes: k141_56_73
   Rhea 19397, 19398; KEGG R04231; MetaNetX MNXR103119

45. Phosphopantothenoylcysteine decarboxylase, EC 4.1.1.36
   N-((R)-4-Phosphopantothenoyl)-L-cysteine + H+ -> CO2 + Pantetheine 4'-phosphate  (cytosol)
   Genes: k141_56_73
   Rhea 16793, 16794; KEGG R03269; MetaNetX MNXR103098

46. Pantetheine-phosphate adenylyltransferase, EC 2.7.7.3
   ATP + H+ + Pantetheine 4'-phosphate -> Dephospho-CoA + Diphosphate  (cytosol)
   Genes: k141_66_133
   Rhea 19801, 19802; KEGG R03035; MetaNetX MNXR95892

47. Dephospho-CoA kinase, EC 2.7.1.24
   ATP + Dephospho-CoA -> ADP + CoA + H+  (cytosol)
   Genes: k141_35_205
   Rhea 18245, 18246; KEGG R00130; MetaNetX MNXR97762

48. L-aspartate oxidase
   L-Aspartate + Ubiquinone-8 -> H+ + Iminoaspartate + Ubiquinol-8  (cytosol)
   Genes: k141_56_91
   Rhea 28683, 28684; MetaNetX MNXR96091

49. Quinolinate synthase, EC 2.5.1.72
   Dihydroxyacetone phosphate + Iminoaspartate -> 2 H2O + Phosphate + Quinolinate  (cytosol)
   Genes: k141_26_49
   Rhea 25888, 25889; KEGG R04292; MetaNetX MNXR103400

50. Nicotinate-nucleotide diphosphorylase (carboxylating), EC 2.4.2.19
   2 H+ + 5-Phospho-alpha-D-ribose 1-diphosphate + Quinolinate -> CO2 + Nicotinate D-ribonucleotide + Diphosphate  (cytosol)
   Genes: k141_14_9
   Rhea 12733, 12734; KEGG R03348; MetaNetX MNXR101980

51. L-aspartate oxidase
   L-Aspartate + Menaquinone 8 -> H+ + Iminoaspartate + Menaquinol 8  (cytosol)
   Genes: k141_56_91
   Rhea 29191, 29192; MetaNetX MNXR96092

52. L-aspartate oxidase, EC 1.5.99
   L-Aspartate + Fumarate -> H+ + Iminoaspartate + Succinate  (cytosol)
   Genes: k141_56_91
   Rhea 30043, 30044; MetaNetX MNXR96093

53. L-aspartate oxidase, EC 1.4.3.16
   L-Aspartate + O2 -> Hydrogen peroxide + H+ + Iminoaspartate  (cytosol)
   Genes: k141_56_91
   Rhea 25876, 25877; KEGG R00481; MetaNetX MNXR96094

54. Chorismate pyruvate lyase, EC 4.1.3.40
   Chorismate -> 4-Hydroxybenzoate + Pyruvate  (cytosol)
   Rhea 16505, 16506; KEGG R01302; MetaNetX MNXR96711

55. 3,4-Dihydroxy-2-butanone-4-phosphate synthase, EC 4.1.99.12
   D-Ribulose 5-phosphate -> 3,4-dihydroxy-2-butanone 4-phosphate + Formate  (cytosol)
   Genes: k141_46_144
   KEGG R07281; MetaNetX MNXR97178

56. Riboflavin synthase, EC 2.5.1.78, 2.5.1.9
   4-(1-D-Ribitylamino)-5-aminouracil + 3,4-dihydroxy-2-butanone 4-phosphate -> 6,7-Dimethyl-8-(1-D-ribityl)lumazine + 2 H2O + Phosphate  (cytosol)
   Genes: k141_38_92 or k141_56_160 or (k141_38_92 and k141_56_160)
   KEGG R04457; MetaNetX MNXR97501

57. Riboflavin synthase, EC 2.5.1.9
   2 6,7-Dimethyl-8-(1-D-ribityl)lumazine -> 4-(1-D-Ribitylamino)-5-aminouracil + Riboflavin C17H20N4O6  (cytosol)
   Genes: k141_38_92 or k141_56_160 or (k141_38_92 and k141_56_160)
   Rhea 20772, 20773; KEGG R00066; MetaNetX MNXR103430

58. Riboflavin kinase, EC 2.7.1.26
   ATP + Riboflavin C17H20N4O6 -> ADP + FMN C17H19N4O9P + H+  (cytosol)
   Genes: k141_38_135 or k141_46_28
   Rhea 14357, 14358; KEGG R00549; MetaNetX MNXR103429

59. FMN adenylyltransferase, EC 2.7.7.2
   ATP + FMN C17H19N4O9P + H+ -> FAD + Diphosphate  (cytosol)
   Genes: k141_38_135 or k141_46_28
   Rhea 17237, 17238; KEGG R00161; MetaNetX MNXR95501

60. FMN reductase, EC 1.5.1.-, 1.5.1.36, 1.5.1.39, 1.5.1.41, 1.5.1.42
   FMN C17H19N4O9P + H+ + NADH -> Reduced FMN + NAD+  (cytosol)
   Genes: k141_65_271
   Rhea 21620, 21621; KEGG R05705; MetaNetX MNXR99607

61. FMN reductase, EC 1.5.1.-, 1.5.1.38, 1.5.1.39
   FMN C17H19N4O9P + H+ + NADPH -> Reduced FMN + NADP+  (cytosol)
   Genes: k141_46_111 or k141_65_271
   Rhea 21624, 21625; KEGG R05706; MetaNetX MNXR99597

62. Erythrose 4-phosphate dehydrogenase, EC 1.2.1.72
   D-Erythrose 4-phosphate + H2O + NAD+ <-> 4-Phospho-D-erythronate + 2 H+ + NADH  (cytosol)
   Genes: k141_50_28
   Rhea 12056, 12057; KEGG R01825; MetaNetX MNXR97842

63. Erythronate 4-phosphate (4per) dehydrogenase, EC 1.1.1.290
   4-Phospho-D-erythronate + NAD+ <-> H+ + NADH + 2-Oxo-3-hydroxy-4-phosphobutanoate  (cytosol)
   Genes: k141_25_41 or k141_46_116
   Rhea 18829, 18830; KEGG R04210; MetaNetX MNXR102495

64. GDP diphosphokinase, EC 2.7.6.5
   ATP + GDP -> AMP + H+ + Guanosine 3',5'-bis(diphosphate)  (cytosol)
   Genes: k141_46_195 or k141_65_213
   Rhea 28098, 28099; MetaNetX MNXR100088

65. Guanosine-3',5'-bis(diphosphate) 3'-diphosphatase, EC 3.1.7.2
   H2O + Guanosine 3',5'-bis(diphosphate) -> GDP + Diphosphate  (cytosol)
   Genes: k141_46_195 or k141_46_63
   Rhea 14253, 14254; KEGG R00336; MetaNetX MNXR103109

66. Glutathione oxidoreductase, EC 1.8.1.7
   Oxidized glutathione + H+ + NADPH <-> 2 Reduced glutathione + NADP+  (cytosol)
   Genes: k141_32_1
   Rhea 11740, 11741; KEGG R00115; MetaNetX MNXR100098

67. Glutathione hydralase (periplasmic), EC 3.4.19.13
   Reduced glutathione + H2O -> Cys Gly + L-Glutamate  (periplasm)
   Rhea 28807, 28808; KEGG R00494; MetaNetX MNXR100136

68. GTP cyclohydrolase I, EC 3.5.4.16
   GTP + H2O -> 2-Amino-4-hydroxy-6-(erythro-1,2,3-trihydroxypropyl)dihydropteridine triphosphate + Formate + H+  (cytosol)
   Genes: k141_26_38
   Rhea 17473, 17474; KEGG R00424; MetaNetX MNXR100453

69. Dihydroneopterin triphosphate pyrophosphatase, EC 3.6.1.67
   2-Amino-4-hydroxy-6-(erythro-1,2,3-trihydroxypropyl)dihydropteridine triphosphate + H2O -> Dihydroneopterin monophosphate + H+ + Diphosphate  (cytosol)
   Genes: k141_11_20 or k141_25_9 or k141_56_374
   Rhea 25302, 25303; KEGG R04638; MetaNetX MNXR97680

70. Dihydroneopterin monophosphate dephosphorylase, EC 3.6.1.-
   Dihydroneopterin monophosphate + H2O -> Dihydroneopterin + Phosphate  (cytosol)
   Genes: k141_11_20 or k141_25_9 or k141_56_374 or k141_63_4
   Rhea 25306, 25307; KEGG R04621; MetaNetX MNXR126238

71. Dihydroneopterin aldolase reversible, EC 4.1.2.25
   Dihydroneopterin <-> 6-hydroxymethyl dihydropterin + Glycolaldehyde  (cytosol)
   Genes: k141_61_1
   Rhea 10540, 10541; KEGG R03504; MetaNetX MNXR125603

72. 6-hydroxymethyl-dihydropterin pyrophosphokinase, EC 2.7.6.3
   6-hydroxymethyl dihydropterin + ATP -> 6-hydroxymethyl-dihydropterin pyrophosphate + AMP + H+  (cytosol)
   Genes: k141_26_110
   Rhea 11412, 11413; KEGG R03503; MetaNetX MNXR100694

73. GTP cyclohydrolase II (25drapp), EC 3.5.4.25
   GTP + 3 H2O -> 2,5-Diamino-6-(ribosylamino)-4-(3H)-pyrimidinone 5'-phosphate + Formate + 2 H+ + Diphosphate  (cytosol)
   Genes: k141_46_144
   Rhea 23704, 23705; KEGG R00425; MetaNetX MNXR100455

74. Diaminohydroxyphosphoribosylaminopryrimidine deaminase (25drapp), EC 3.5.4.26
   2,5-Diamino-6-(ribosylamino)-4-(3H)-pyrimidinone 5'-phosphate + H2O + H+ -> 5-Amino-6-(5'-phosphoribosylamino)uracil + Ammonium  (cytosol)
   Rhea 21868, 21869; KEGG R03459; MetaNetX MNXR97435

75. 5-amino-6-(5-phosphoribosylamino)uracil reductase, EC 1.1.1.193
   5-Amino-6-(5'-phosphoribosylamino)uracil + H+ + NADPH -> 5-Amino-6-(5'-phosphoribitylamino)uracil + NADP+  (cytosol)
   Genes: k141_55_35
   Rhea 17845, 17846; KEGG R03458; MetaNetX MNXR95898

76. Pyrimidine phosphatase, EC 3.1.3.-, 3.1.3.104
   5-Amino-6-(5'-phosphoribitylamino)uracil + H2O -> 4-(1-D-Ribitylamino)-5-aminouracil + Phosphate  (cytosol)
   Genes: k141_38_92 and k141_56_160
   Rhea 25197, 25198; KEGG R07280; MetaNetX MNXR96145

77. GTP diphosphokinase, EC 2.7.6.5
   ATP + GTP -> AMP + Guanosine 3'-diphosphate 5'-triphosphate + H+  (cytosol)
   Genes: k141_46_195 or k141_65_213
   Rhea 22088, 22089; KEGG R00429; MetaNetX MNXR100457

78. Guanosine 3'-diphosphate 5'-triphosphate 3'-diphosphatase, EC 3.1.7.2
   Guanosine 3'-diphosphate 5'-triphosphate + H2O -> GTP + Diphosphate  (cytosol)
   Genes: k141_46_195 or k141_46_63
   Rhea 33055, 33056; MetaNetX MNXR100094

79. Isochorismate synthase, EC 5.4.4.2
   Chorismate <-> Isochorismate  (cytosol)
   Rhea 18985, 18986; KEGG R01717; MetaNetX MNXR100784

80. L threonine kinase, EC 2.7.1.177
   ATP + L-Threonine -> ADP + H+ + L-Threonine O-3-phosphate  (cytosol)
   Genes: k141_46_217
   Rhea 33707, 33708; KEGG R06531; MetaNetX MNXR101251

81. 3-methyl-2-oxobutanoate hydroxymethyltransferase, EC 2.1.2.11
   3-Methyl-2-oxobutanoate + H2O + 5,10-Methylenetetrahydrofolate -> 2-Dehydropantoate + 5,6,7,8-Tetrahydrofolate  (cytosol)
   Genes: k141_63_17
   Rhea 11824, 11825; KEGG R01226; MetaNetX MNXR101702

82. 2-dehydropantoate 2-reductase, EC 1.1.1.169
   2-Dehydropantoate + H+ + NADPH -> NADP+ + (R)-Pantoate  (cytosol)
   Genes: k141_64_28
   Rhea 16233, 16234; KEGG R02472; MetaNetX MNXR97779

83. NAD diphosphatase, EC 3.6.1.22, 3.6.1.9
   H2O + NAD+ -> AMP + 2 H+ + NMN  (cytosol)
   Genes: k141_35_160 or k141_44_3
   Rhea 11800, 11801; KEGG R00103; MetaNetX MNXR101861

84. Nicotinamide-nucleotide adenylyltransferase, EC 2.7.7.1, 2.7.7.18
   ATP + H+ + NMN -> NAD+ + Diphosphate  (cytosol)
   Genes: k141_46_162
   Rhea 21360, 21361; KEGG R00137; MetaNetX MNXR95841

85. Nicotinamide-nucleotide amidase, EC 3.5.1.42
   H2O + NMN -> Ammonium + Nicotinate D-ribonucleotide  (cytosol)
   Genes: k141_25_39
   Rhea 12400, 12401; KEGG R02322; MetaNetX MNXR101969

86. NAD kinase, EC 2.7.1.23
   ATP + NAD+ -> ADP + H+ + NADP+  (cytosol)
   Genes: k141_45_15
   Rhea 18629, 18630; KEGG R00104; MetaNetX MNXR101882

87. NAD nucleosidase, EC 3.2.2.5, 3.2.2.6, 3.5.1.-
   H2O + NAD+ -> ADPribose + H+ + Nicotinamide  (cytosol)
   Rhea 16301, 16302; KEGG R00102; MetaNetX MNXR101888

88. NAD synthase (nh3), EC 6.3.1.5, 6.3.5.1
   ATP + Deamino-NAD+ + Ammonium -> AMP + H+ + NAD+ + Diphosphate  (cytosol)
   Genes: k141_11_44 or k141_32_35
   Rhea 21188, 21189; KEGG R00189; MetaNetX MNXR101897

89. 4-amino-2-methyl-5-phosphomethylpyrimidine synthetase
   5-amino-1-(5-phospho-D-ribosyl)imidazole + H2O + NAD+ -> 4-Amino-2-methyl-5-phosphomethylpyrimidine + 2 Formate + 3 H+ + NADH  (cytosol)
   MetaNetX MNXR142626

90. Phosphomethylpyrimidine kinase, EC 2.7.4.7
   4-Amino-2-methyl-5-phosphomethylpyrimidine + ATP -> 2-Methyl-4-amino-5-hydroxymethylpyrimidine diphosphate + ADP  (cytosol)
   MetaNetX MNXR143305

Genes: k141_64_33, k141_26_52, k141_36_31, k141_31_58, k141_65_266, k141_55_35, k141_35_114, k141_38_132, k141_56_91, k141_38_107, k141_46_144, k141_25_89, k141_25_90, k141_31_57, k141_35_204, k141_56_420, k141_46_71, k141_65_169, k141_61_1, k141_56_350, k141_65_159, k141_56_121, k141_56_425, k141_11_20, k141_25_9, k141_56_374, k141_63_4, k141_35_205, k141_64_28, k141_35_190, k141_56_308, k141_50_28, k141_38_135, k141_46_28, k141_65_271, k141_46_111, k141_46_195, k141_65_213, k141_46_63, k141_38_4, k141_63_14, k141_45_16, k141_32_1, k141_26_38, k141_26_110, k141_46_217, k141_56_341, k141_46_233, k141_38_124, k141_63_17, k141_35_160, k141_44_3, k141_45_15, k141_11_44, k141_32_35, k141_46_162, k141_25_39, k141_14_9, k141_46_159, k141_39_23, k141_38_131, k141_45_14, k141_56_134, k141_25_41, k141_46_116, k141_38_92, k141_56_160, k141_39_36, k141_56_73, k141_66_133, k141_26_49, k141_45_25, k141_46_73, k141_26_37, k141_11_55, k141_24_9, k141_56_114

Subsystem: Cofactor and Prosthetic Group Biosynthesis